AGORA2 Escherichia coli O104 H4 str Ec11 5603: Starch and sucrose metabolism
Organism: Escherichia coli O104 H4 str Ec11 5603
25 reactions and 29 genes.

- Maltose + maltotriose -> D-glucose + Maltotetraose in the cytosol. Amylomaltase (maltotriose) (EC 2.4.1.25), encoded by BAE71_RS21920. MetaNetX MNXR94163.
- H2O + alpha-Methyl-D-glucoside <-> D-glucose + methanol in the cytosol. beta-glucosidase (methyl-alpha-D-glucoside) (EC 3.2.1.21), encoded by WP_000871517.1. MetaNetX MNXR94312.
- H2O + beta-Methylglucoside <-> D-glucose + methanol in the cytosol. beta-glucosidase (EC 3.2.1.21), encoded by WP_000871517.1. MetaNetX MNXR94313.
- Maltose + phosphate <-> beta D-Glucose 1-phosphate + D-glucose in the cytosol. Maltose phosphorylase (EC 2.4.1.8), encoded by BAE71_RS09835 and BAE71_RS09835. MetaNetX MNXR93724.
- phosphate + Trehalose <-> beta D-Glucose 1-phosphate + D-glucose in the cytosol. alpha,alpha-Trehalose:orthophosphate beta-D-glucosyltransferase (EC 2.4.1.64), encoded by BAE71_RS09835 and BAE71_RS09835. MetaNetX MNXR93767.
- 2 Sucrose <-> 1F-beta-D-Fructosylsucrose + D-glucose in the cytosol. Sucrose:sucrose 1F-beta-D-fructosyltransferase, encoded by BAE71_RS06725 or WP_001297200.1.
- Maltose + Maltotetraose -> D-glucose + maltopentaose in the cytosol. Amylomaltase (maltotetraose) (EC 2.4.1.25), encoded by BAE71_RS21920. MetaNetX MNXR94164.
- Maltose + maltopentaose -> D-glucose + Maltohexaose in the cytosol. Amylomaltase (maltopentaose) (EC 2.4.1.25), encoded by BAE71_RS21920. MetaNetX MNXR94165.
- Maltose + Maltohexaose -> D-glucose + maltoheptaose in the cytosol. Amylomaltase (maltohexaose) (EC 2.4.1.25), encoded by BAE71_RS21920. MetaNetX MNXR94166.
- maltoheptaose + phosphate <-> D-Glucose 1-phosphate + Maltohexaose in the cytosol. Maltodextrin phosphorylase (maltoheptaose) (EC 2.4.1.1), encoded by BAE71_RS21925 or WP_000081909.1. MetaNetX MNXR39736.
- 3-Phospho-D-glyceroyl phosphate + D-Glucose 1-phosphate <-> 3-Phospho-D-glycerate + Alpha-D-Glucose 1,6-bisphosphate in the cytosol. 3 phospho D glyceroyl phosphate alpha D glucose 1 phosphate 6 phosphotransferase, encoded by BAE71_RS25050. MetaNetX MNXR33785.
- maltopentaose + phosphate <-> D-Glucose 1-phosphate + Maltotetraose in the cytosol. Maltodextrin phosphorylase (maltopentaose) (EC 2.4.1.1), encoded by BAE71_RS21925 or WP_000081909.1. MetaNetX MNXR83380.
- Maltohexaose + phosphate <-> D-Glucose 1-phosphate + maltopentaose in the cytosol. Maltodextrin phosphorylase (maltohexaose) (EC 2.4.1.1), encoded by BAE71_RS21925 or WP_000081909.1. MetaNetX MNXR39735.
- cellobiose + H2O -> 2 D-glucose in the cytosol. 1,4-beta-D-Glucan glucohydrolase (EC 3.2.1.21), encoded by WP_000871517.1. MetaNetX MNXR6106.
- ATP + cellobiose -> 6-Phospho-beta-D-glucosyl-(1,4)-D-glucose + ADP + H+ in the cytosol. beta-glucoside kinase, cellobiose kinase, encoded by WP_001116554.1 or BAE71_RS08475. MetaNetX MNXR26477.
- ADP alpha-D-glucoside(2-) -> ADP + Glycogen + H+ in the cytosol. glycogen synthase (ADPGlc) (EC 2.4.1.21), encoded by BAE71_RS21995. MetaNetX MNXR80378.
- Glycogen + phosphate -> D-Glucose 1-phosphate in the cytosol. glycogen phosphorylase, encoded by (WP_000081909.1 or BAE71_RS21925) or (WP_000993449.1 or BAE71_RS21990). MetaNetX MNXR93939.
- H2O + Maltose -> 2 D-glucose in the cytosol. Alpha-Glucosidase (EC 3.2.1.20), encoded by WP_000695479.1 or BAE71_RS03765 or (BAE71_RS05340 or WP_000649004.1). KEGG R00028; MetaNetX MNXR101350.
- H2O + Maltose 6-phosphate -> D-Glucose 6-phosphate + D-glucose in the cytosol. maltose-6-phosphate hydrolase (EC 3.2.1.122), no gene assigned. MetaNetX MNXR93691.
- D-Glucose 6-phosphate + UDPglucose -> H+ + alpha,alpha-Trehalose 6-phosphate + UDP in the cytosol. alpha,alpha-trehalose-phosphate synthase (UDP-forming) (EC 2.4.1.15), encoded by BAE71_RS13520. MetaNetX MNXR69996.
- H2O + alpha,alpha-Trehalose 6-phosphate -> D-Glucose 6-phosphate + D-glucose in the cytosol. trehalose-6-phosphate hydrolase (EC 3.2.1.93), encoded by BAE71_RS00690. MetaNetX MNXR93690.
- H2O + alpha,alpha-Trehalose 6-phosphate -> phosphate + Trehalose in the cytosol. trehalose-phosphatase (EC 3.1.3.12), encoded by BAE71_RS13525. MetaNetX MNXR5121.
- H2O + Trehalose -> 2 D-glucose in the cytosol. Alpha, Alpha-Trehalase (EC 3.2.1.28), encoded by (WP_000841714.1 or WP_000934203.1 or BAE71_RS08845) or BAE71_RS22605 or (WP_000945924.1 or BAE71_RS11440). KEGG R06103; MetaNetX MNXR95163.
- Acetyl-CoA + Maltose <-> Acetyl-maltose + CoA in the cytosol. maltose O-acetyltransferase (EC 2.3.1.79), encoded by WP_000102564.1 or BAE71_RS04070. MetaNetX MNXR3392.
- H2O + UDPglucose -> D-Glucose 1-phosphate + 2 H+ + UMP in the cytosol. UDPglucose Pyrophosphohydrolase (EC 3.6.1.45, 3.6.1.8, 3.6.1.9), encoded by BAE71_RS04180. KEGG R00287; MetaNetX MNXR105070.